Reactions with no subsystem in an organism or community that the file does not name (part 5 of 106)
Subsystem of modelKMX_Hemoglobin (edkerk/pcSecYeastSpecies), a genome-scale metabolic model of an organism or community that the file does not name. It holds 17128 reactions and 738 genes.

883. Xylitol:NADP+ oxidoreductase
   H+ + NADPH + D-xylose -> NADP(+) + xylitol  (cytoplasm)
   Genes: KLMA_10683

884. 2-Oxopropanal:NADP+ oxidoreductase
   H2O + NADP(+) + methylglyoxal -> 2 H+ + pyruvate + NADPH  (cytoplasm)
   Genes: KLMA_60481

885. pyruvate:thiamin diphosphate acetaldehydetransferase (decarboxylating)
   pyruvate + TDP -> 2-(alpha-hydroxyethyl)thiamine diphosphate + CO2 + H+  (cytoplasm)
   Genes: KLMA_30148

886. pyruvate:thiamin diphosphate acetaldehydetransferase (decarboxylating)
   pyruvate + TDP -> 2-(alpha-hydroxyethyl)thiamine diphosphate + CO2 + H+  (cytoplasm)
   Genes: KLMA_60075

887. Pyruvate:carbon-dioxide ligase (ADP-forming)
   pyruvate + ATP + bicarbonate -> H+ + ADP + oxaloacetate + phosphate  (cytoplasm)
   Genes: KLMA_10253

888. (S)-malate:NAD+ oxidoreductase
   H+ + oxaloacetate + NADH -> NAD + (S)-malate  (cytoplasm)
   Genes: KLMA_60167

889. (S)-malate:NAD+ oxidoreductase
   NAD + (S)-malate -> H+ + oxaloacetate + NADH  (cytoplasm)
   Genes: KLMA_40391

890. (S)-malate:NAD+ oxidoreductase
   H+ + oxaloacetate + NADH -> NAD + (S)-malate  (cytoplasm)
   Genes: KLMA_40391

891. (S)-malate:NAD+ oxidoreductase
   NAD + (S)-malate -> H+ + oxaloacetate + NADH  (cytoplasm)
   Genes: KLMA_40055

892. (S)-malate:NAD+ oxidoreductase
   H+ + oxaloacetate + NADH -> NAD + (S)-malate  (cytoplasm)
   Genes: KLMA_40055

893. oxaloacetate carboxy-lyase (pyruvate-forming)
   H+ + oxaloacetate -> CO2 + pyruvate  (cytoplasm)
   Genes: KLMA_60335

894. L-Alanine:glyoxylate aminotransferase
   pyruvate + L-glycine -> glyoxylate + L-alanine  (cytoplasm)
   Genes: KLMA_20304

895. L-Alanine:glyoxylate aminotransferase
   glyoxylate + L-alanine -> pyruvate + L-glycine  (cytoplasm)
   Genes: KLMA_20304

896. glycine synthase;
   NAD + L-glycine + THF -> CO2 + 2 H+ + NADH + ammonium + 5,10-methylenetetrahydrofolate  (cytoplasm)
   Genes: KLMA_50231

897. 5,10-Methylenetetrahydrofolate:dUMP C-methyltransferase
   2 H+ + 5,10-methylenetetrahydrofolate + dUMP -> dTMP + dihydrofolic acid  (cytoplasm)
   Genes: KLMA_10414

898. 5,6,7,8-tetrahydrofolate:NAD+ oxidoreductase
   3 H+ + NADH + dihydrofolic acid -> NAD + THF  (cytoplasm)
   Genes: KLMA_20779

899. glycine synthase;
   NAD + L-glycine + THF -> CO2 + 2 H+ + NADH + ammonium + 5,10-methylenetetrahydrofolate  (cytoplasm)
   Genes: KLMA_50333

900. 5,10-Methylenetetrahydrofolate:glycine hydroxymethyltransferase
   2 H+ + H2O + 5,10-methylenetetrahydrofolate + L-glycine -> THF + L-serine  (cytoplasm)
   Genes: KLMA_50050

901. Palmitoyl-CoA:L-serine C-palmitoyltransferase (decarboxylating)
   palmitoyl-CoA + L-serine -> CO2 + CoA + 3-ketosphinganine  (cytoplasm)
   Genes: KLMA_10498

902. Sphinganine:NADP+ 3-oxidoreductase
   H+ + NADPH + 3-ketosphinganine -> NADP(+) + sphinganine  (cytoplasm)
   Genes: KLMA_50073

903. H+[c]+NADPH[c]+oxygen[c]+trimethylamine[c]<=>H2O[c]+NADP(+)[c]+trimethylamine N-oxide[c]
   H2O + NADP(+) + trimethylamine N-oxide -> H+ + NADPH + oxygen + trimethylamine  (cytoplasm)
   Genes: KLMA_10464

904. H+[c]+NADPH[c]+oxygen[c]+trimethylamine[c]<=>H2O[c]+NADP(+)[c]+trimethylamine N-oxide[c]
   H+ + NADPH + oxygen + trimethylamine -> H2O + NADP(+) + trimethylamine N-oxide  (cytoplasm)
   Genes: KLMA_10464

905. H+[c]+NADPH[c]+oxygen[c]+trimethylamine[c]<=>H2O[c]+NADP(+)[c]+trimethylamine N-oxide[c]
   H2O + NADP(+) + trimethylamine N-oxide -> H+ + NADPH + oxygen + trimethylamine  (cytoplasm)
   Genes: KLMA_20781

906. H+[c]+NADPH[c]+oxygen[c]+trimethylamine[c]<=>H2O[c]+NADP(+)[c]+trimethylamine N-oxide[c]
   H+ + NADPH + oxygen + trimethylamine -> H2O + NADP(+) + trimethylamine N-oxide  (cytoplasm)
   Genes: KLMA_20781

907. H+[c]+NADPH[c]+oxygen[c]+trimethylamine[c]<=>H2O[c]+NADP(+)[c]+trimethylamine N-oxide[c]
   H2O + NADP(+) + trimethylamine N-oxide -> H+ + NADPH + oxygen + trimethylamine  (cytoplasm)
   Genes: KLMA_30019

908. H+[c]+NADPH[c]+oxygen[c]+trimethylamine[c]<=>H2O[c]+NADP(+)[c]+trimethylamine N-oxide[c]
   H+ + NADPH + oxygen + trimethylamine -> H2O + NADP(+) + trimethylamine N-oxide  (cytoplasm)
   Genes: KLMA_30019

909. H+[c]+NADPH[c]+oxygen[c]+trimethylamine[c]<=>H2O[c]+NADP(+)[c]+trimethylamine N-oxide[c]
   H2O + NADP(+) + trimethylamine N-oxide -> H+ + NADPH + oxygen + trimethylamine  (cytoplasm)
   Genes: KLMA_40153

910. H+[c]+NADPH[c]+oxygen[c]+trimethylamine[c]<=>H2O[c]+NADP(+)[c]+trimethylamine N-oxide[c]
   H+ + NADPH + oxygen + trimethylamine -> H2O + NADP(+) + trimethylamine N-oxide  (cytoplasm)
   Genes: KLMA_40153

911. Butyryl-[acyl-carrier protein]:malonyl-CoA C-acyltransferase(decarboxylating, oxoacyl- and enoyl-reducing and thioester-hydrolysing)
   NADP(+) + butyryl-[acp] -> H+ + NADPH + but-2-enoyl-[acp]  (cytoplasm)
   Genes: KLMA_60271

912. (3R)-3-Hydroxybutanoyl-[acyl-carrier-protein] hydro-lyase
   H2O + but-2-enoyl-[acp] -> (3R)-3-hydroxybutanoyl-[acp]  (cytoplasm)
   Genes: KLMA_40526

913. (3R)-3-Hydroxybutanoyl-[acyl-carrier-protein] hydro-lyase
   (3R)-3-hydroxybutanoyl-[acp] -> H2O + but-2-enoyl-[acp]  (cytoplasm)
   Genes: KLMA_40526

914. Butyryl-[acyl-carrier protein]:malonyl-CoA C-acyltransferase(decarboxylating, oxoacyl- and enoyl-reducing)
   H+ + NADH + but-2-enoyl-[acp] -> NAD + butyryl-[acp]  (cytoplasm)
   Genes: KLMA_40526

915. Butyryl-[acyl-carrier protein]:malonyl-CoA C-acyltransferase(decarboxylating, oxoacyl- and enoyl-reducing)
   NAD + butyryl-[acp] -> H+ + NADH + but-2-enoyl-[acp]  (cytoplasm)
   Genes: KLMA_40526

916. Butyryl-[acyl-carrier protein]:malonyl-CoA C-acyltransferase(decarboxylating, oxoacyl- and enoyl-reducing)
   H+ + NADH + but-2-enoyl-[acp] -> NAD + butyryl-[acp]  (cytoplasm)
   Genes: KLMA_70219

917. Butyryl-[acyl-carrier protein]:malonyl-CoA C-acyltransferase(decarboxylating, oxoacyl- and enoyl-reducing)
   NAD + butyryl-[acp] -> H+ + NADH + but-2-enoyl-[acp]  (cytoplasm)
   Genes: KLMA_70219

918. Butyryl-[acyl-carrier protein]:malonyl-CoA C-acyltransferase(decarboxylating, oxoacyl- and enoyl-reducing and thioester-hydrolysing)
   H+ + NADPH + but-2-enoyl-[acp] -> NADP(+) + butyryl-[acp]  (cytoplasm)
   Genes: KLMA_60271

919. (3R)-3-Hydroxybutanoyl-[acyl-carrier protein]:NADP+ oxidoreductase
   NADP(+) + (3R)-3-hydroxybutanoyl-[acp] -> H+ + NADPH + acetoacetyl-[acp]  (cytoplasm)
   Genes: KLMA_70219

920. (3R)-3-Hydroxybutanoyl-[acyl-carrier protein]:NADP+ oxidoreductase
   H+ + NADPH + acetoacetyl-[acp] -> NADP(+) + (3R)-3-hydroxybutanoyl-[acp]  (cytoplasm)
   Genes: KLMA_70219

921. (3R)-3-Hydroxydecanoyl-[acyl-carrier-protein]:NADP+ oxidoreductase
   NADP(+) + (3R)-3-hydroxydecanoyl-[acp] -> H+ + NADPH + 3-oxodecanoyl-[acp]  (cytoplasm)
   Genes: KLMA_40526

922. (3R)-3-Hydroxydecanoyl-[acyl-carrier-protein]:NADP+ oxidoreductase
   H+ + NADPH + 3-oxodecanoyl-[acp] -> NADP(+) + (3R)-3-hydroxydecanoyl-[acp]  (cytoplasm)
   Genes: KLMA_40526

923. (3R)-3-Hydroxydecanoyl-[acyl-carrier-protein]:NADP+ oxidoreductase
   NADP(+) + (3R)-3-hydroxydecanoyl-[acp] -> H+ + NADPH + 3-oxodecanoyl-[acp]  (cytoplasm)
   Genes: KLMA_70219

924. (3R)-3-Hydroxydecanoyl-[acyl-carrier-protein]:NADP+ oxidoreductase
   H+ + NADPH + 3-oxodecanoyl-[acp] -> NADP(+) + (3R)-3-hydroxydecanoyl-[acp]  (cytoplasm)
   Genes: KLMA_70219

925. (3R)-3-Hydroxyoctanoyl-[acyl-carrier-protein]:NADP+ oxidoreductase
   NADP(+) + (3R)-3-hydroxyoctanoyl-[acp] -> H+ + NADPH + 3-oxooctanoyl-[acp]  (cytoplasm)
   Genes: KLMA_40526

926. (3R)-3-Hydroxyoctanoyl-[acyl-carrier-protein]:NADP+ oxidoreductase
   H+ + NADPH + 3-oxooctanoyl-[acp] -> NADP(+) + (3R)-3-hydroxyoctanoyl-[acp]  (cytoplasm)
   Genes: KLMA_40526

927. (3R)-3-Hydroxyoctanoyl-[acyl-carrier-protein]:NADP+ oxidoreductase
   NADP(+) + (3R)-3-hydroxyoctanoyl-[acp] -> H+ + NADPH + 3-oxooctanoyl-[acp]  (cytoplasm)
   Genes: KLMA_70219

928. (3R)-3-Hydroxyoctanoyl-[acyl-carrier-protein]:NADP+ oxidoreductase
   H+ + NADPH + 3-oxooctanoyl-[acp] -> NADP(+) + (3R)-3-hydroxyoctanoyl-[acp]  (cytoplasm)
   Genes: KLMA_70219

929. (3R)-3-Hydroxypalmitoyl-[acyl-carrier-protein]:NADP+ oxidoreductase
   NADP(+) + (3R)-3-hydroxypalmitoyl-[acp] -> H+ + NADPH + 3-oxohexadecanoyl-[acp]  (cytoplasm)
   Genes: KLMA_40526

930. (3R)-3-Hydroxypalmitoyl-[acyl-carrier-protein]:NADP+ oxidoreductase
   H+ + NADPH + 3-oxohexadecanoyl-[acp] -> NADP(+) + (3R)-3-hydroxypalmitoyl-[acp]  (cytoplasm)
   Genes: KLMA_40526

931. (3R)-3-Hydroxypalmitoyl-[acyl-carrier-protein]:NADP+ oxidoreductase
   NADP(+) + (3R)-3-hydroxypalmitoyl-[acp] -> H+ + NADPH + 3-oxohexadecanoyl-[acp]  (cytoplasm)
   Genes: KLMA_70219

932. (3R)-3-Hydroxypalmitoyl-[acyl-carrier-protein]:NADP+ oxidoreductase
   H+ + NADPH + 3-oxohexadecanoyl-[acp] -> NADP(+) + (3R)-3-hydroxypalmitoyl-[acp]  (cytoplasm)
   Genes: KLMA_70219

933. (3R)-3-Hydroxytetradecanoyl-[acyl-carrier-protein]:NADP+ oxidoreductase
   NADP(+) + (3R)-3-hydroxytetradecanoyl-[acp] -> H+ + NADPH + 3-oxotetradecanoyl-[acp]  (cytoplasm)
   Genes: KLMA_40526

934. (3R)-3-Hydroxytetradecanoyl-[acyl-carrier-protein]:NADP+ oxidoreductase
   H+ + NADPH + 3-oxotetradecanoyl-[acp] -> NADP(+) + (3R)-3-hydroxytetradecanoyl-[acp]  (cytoplasm)
   Genes: KLMA_40526

935. (3R)-3-Hydroxytetradecanoyl-[acyl-carrier-protein]:NADP+ oxidoreductase
   NADP(+) + (3R)-3-hydroxytetradecanoyl-[acp] -> H+ + NADPH + 3-oxotetradecanoyl-[acp]  (cytoplasm)
   Genes: KLMA_70219

936. (3R)-3-Hydroxytetradecanoyl-[acyl-carrier-protein]:NADP+ oxidoreductase
   H+ + NADPH + 3-oxotetradecanoyl-[acp] -> NADP(+) + (3R)-3-hydroxytetradecanoyl-[acp]  (cytoplasm)
   Genes: KLMA_70219

937. Dodecanoyl-[acyl-carrier protein]: malonyl-CoA C-acyltransferase(decarboxylating, oxoacyl- and enoyl-reducing and thioester-hydrolysing)
   NADP(+) + dodecanoyl-[acp] -> H+ + NADPH + trans-dodec-2-enoyl-[acp]  (cytoplasm)
   Genes: KLMA_60271

938. Dodecanoyl-[acyl-carrier protein]:malonyl-CoA C-acyltransferase(decarboxylating, oxoacyl- and enoyl-reducing)
   H+ + NADH + trans-dodec-2-enoyl-[acp] -> NAD + dodecanoyl-[acp]  (cytoplasm)
   Genes: KLMA_40526

939. Dodecanoyl-[acyl-carrier-protein] hydrolase
   H2O + dodecanoyl-[acp] -> H+ + ACP1 + laurate  (cytoplasm)
   Genes: KLMA_40526

940. fatty acid pseudoreaction
   0.27 palmitate + 0.24 oleate + 0.06 laurate + 0.02 decanoate + 0.1 myristate + 0.17 palmitoleate + 0.05 stearate + 0.09 linoleate -> fatty acid  (cytoplasm)

941. Phosphatidylcholine 2-acylhydrolase
   fatty acid + 1-acylglycerophosphocholine -> H2O + phosphatidylcholine  (cytoplasm)
   Genes: KLMA_10402

942. Phosphatidylcholine 2-acylhydrolase
   H2O + phosphatidylcholine -> fatty acid + 1-acylglycerophosphocholine  (cytoplasm)
   Genes: KLMA_10402

943. acyl-CoA synthesis
   ATP + CoA + fatty acid -> H+ + AMP + diphosphate + acyl-CoA  (cytoplasm)
   Genes: KLMA_30088

944. Acyl-CoA:cholesterol O-acyltransferase
   acyl-CoA + cholesterol -> CoA + cholesterol ester  (cytoplasm)
   Genes: KLMA_30485

945. cholesterol ester acylhydrolase
   H2O + cholesterol ester -> cholesterol + fatty acid  (cytoplasm)
   Genes: KLMA_30221

946. acyl-CoA synthesis
   ATP + CoA + fatty acid -> H+ + AMP + diphosphate + acyl-CoA  (cytoplasm)
   Genes: KLMA_70312

947. Acyl-CoA:cholesterol O-acyltransferase
   acyl-CoA + ergosterol -> CoA + ergosterol ester  (cytoplasm)
   Genes: KLMA_30485

948. lipid pseudoreaction
   0.05459 1-phosphatidyl-1D-myo-inositol + 0.0071 fatty acid + 0.028 ergosterol ester + 1.9461 ergosterol + 0.02693 triglyceride + 0.09931 phosphatidate + 0.09931 phosphatidylcholine + 0.02403 phosphatidylethanolamine + 0.01345 phosphatidyl-L-serine -> lipid  (cytoplasm)

949. acyl-CoA:sn-glycerol-3-phosphate 1-O-acyltransferase
   acyl-CoA + glycerol 3-phosphate -> CoA + 1-acyl-sn-glycerol 3-phosphate  (cytoplasm)
   Genes: KLMA_30247

950. acyl-CoA:1-acyl-sn-glycerol-3-phosphate 2-O-acyltransferase
   acyl-CoA + 1-acyl-sn-glycerol 3-phosphate -> CoA + phosphatidate  (cytoplasm)
   Genes: KLMA_40179

951. 1,2-Diacyl-sn-glycerol 3-phosphate phosphohydrolase
   H2O + phosphatidate -> phosphate + 1,2-diacyl-sn-glycerol  (cytoplasm)
   Genes: KLMA_30412

952. 1-Phosphatidyl-1D-myo-inositol-4,5-bisphosphate inositoltrisphosphohydrolase
   H+ + 1,2-diacyl-sn-glycerol + 1D-myo-inositol 1,4,5-trisphosphate -> H2O + 1-phosphatidyl-D-myo-inositol 4,5-bisphosphate  (cytoplasm)
   Genes: KLMA_80017

953. 1-Phosphatidyl-1D-myo-inositol-4,5-bisphosphate inositoltrisphosphohydrolase
   H2O + 1-phosphatidyl-D-myo-inositol 4,5-bisphosphate -> H+ + 1,2-diacyl-sn-glycerol + 1D-myo-inositol 1,4,5-trisphosphate  (cytoplasm)
   Genes: KLMA_80017

954. 1-Phosphatidyl-1D-myo-inositol-4,5-bisphosphate inositoltrisphosphohydrolase
   H+ + 1,2-diacyl-sn-glycerol + 1D-myo-inositol 1,4,5-trisphosphate -> H2O + 1-phosphatidyl-D-myo-inositol 4,5-bisphosphate  (cytoplasm)
   Genes: KLMA_80018

955. 1-Phosphatidyl-1D-myo-inositol-4,5-bisphosphate inositoltrisphosphohydrolase
   H2O + 1-phosphatidyl-D-myo-inositol 4,5-bisphosphate -> H+ + 1,2-diacyl-sn-glycerol + 1D-myo-inositol 1,4,5-trisphosphate  (cytoplasm)
   Genes: KLMA_80018

956. ATP:1D-myo-inositol-1,4,5-trisphosphate 6-phosphotransferase
   ATP + 1D-myo-inositol 1,4,5-trisphosphate -> H+ + ADP + 1D-myo-inositol 1,4,5,6-tetrakisphosphate  (cytoplasm)
   Genes: KLMA_50536

957. ATP:1D-myo-inositol-1,4,5-trisphosphate 6-phosphotransferase
   H+ + ADP + 1D-myo-inositol 1,4,5,6-tetrakisphosphate -> ATP + 1D-myo-inositol 1,4,5-trisphosphate  (cytoplasm)
   Genes: KLMA_50536

958. 1D-myo-inositol 1,4,5-trisphosphate[c]+2 ATP[c] => 2 ADP[c]+myo-inositol 1,3,4,5,6-pentakisphosphate[c]
   2 ATP + 1D-myo-inositol 1,4,5-trisphosphate -> 2 H+ + 2 ADP + myo-inositol 1,3,4,5,6-pentakisphosphate  (cytoplasm)
   Genes: KLMA_50536

959. ATP:1D-myo-inositol-1,4,5-trisphosphate 6-phosphotransferase
   H+ + ADP + myo-inositol 1,3,4,5,6-pentakisphosphate -> ATP + 1D-myo-inositol 1,4,5,6-tetrakisphosphate  (cytoplasm)
   Genes: KLMA_50536

960. ATP:1D-myo-inositol-1,4,5-trisphosphate 6-phosphotransferase
   ATP + 1D-myo-inositol 1,4,5,6-tetrakisphosphate -> H+ + ADP + myo-inositol 1,3,4,5,6-pentakisphosphate  (cytoplasm)
   Genes: KLMA_50536

961. Phospholipid:1,2-diacyl-sn-glycerol O-acyltransferase
   1,2-diacyl-sn-glycerol + phospholipid -> lysophospholipid + triglyceride  (cytoplasm)
   Genes: KLMA_60455

962. Triacylglycerol acylhydrolase
   H2O + triglyceride -> 1,2-diacyl-sn-glycerol + fatty acid  (cytoplasm)
   Genes: KLMA_30505

963. acyl-CoA:1,2-diacyl-sn-glycerol O-acyltransferase
   1,2-diacyl-sn-glycerol + acyl-CoA -> CoA + triglyceride  (cytoplasm)
   Genes: KLMA_20208

964. Triacylglycerol acylhydrolase
   H2O + triglyceride -> 1,2-diacyl-sn-glycerol + fatty acid  (cytoplasm)
   Genes: KLMA_60413

965. 1,2-diacyl-sn-glycerol acylhydrolase
   H2O + 1,2-diacyl-sn-glycerol -> fatty acid + 1-acylglycerol  (cytoplasm)
   Genes: KLMA_30505

966. 1-acylglycerol acylhydrolase
   H2O + 1-acylglycerol -> fatty acid + glycerol  (cytoplasm)
   Genes: KLMA_50217

967. Glycerol:NAD+ oxidoreductase
   NAD + glycerol -> H+ + NADH + D-glyceraldehyde  (cytoplasm)
   Genes: KLMA_30577

968. D-Fructose 1-phosphate D-glyceraldehyde-3-phosphate-lyase
   2 H+ + dihydroxyacetone phosphate + D-glyceraldehyde -> D-fructose 1-phosphate  (cytoplasm)
   Genes: KLMA_40388

969. D-Fructose 1-phosphate D-glyceraldehyde-3-phosphate-lyase
   D-fructose 1-phosphate -> 2 H+ + dihydroxyacetone phosphate + D-glyceraldehyde  (cytoplasm)
   Genes: KLMA_40388

970. Glycerol:NAD+ oxidoreductase
   H+ + NADH + D-glyceraldehyde -> NAD + glycerol  (cytoplasm)
   Genes: KLMA_30577

971. Glycerol:NAD+ oxidoreductase
   NAD + glycerol -> H+ + NADH + D-glyceraldehyde  (cytoplasm)
   Genes: KLMA_10683

972. Glycerol:NAD+ oxidoreductase
   H+ + NADH + D-glyceraldehyde -> NAD + glycerol  (cytoplasm)
   Genes: KLMA_10683

973. Glycerol:NAD+ oxidoreductase
   NAD + glycerol -> H+ + NADH + D-glyceraldehyde  (cytoplasm)
   Genes: KLMA_20619

974. Glycerol:NAD+ oxidoreductase
   H+ + NADH + D-glyceraldehyde -> NAD + glycerol  (cytoplasm)
   Genes: KLMA_20619

975. Glycerol:NAD+ oxidoreductase
   NAD + glycerol -> H+ + NADH + D-glyceraldehyde  (cytoplasm)
   Genes: KLMA_30016

976. Glycerol:NAD+ oxidoreductase
   H+ + NADH + D-glyceraldehyde -> NAD + glycerol  (cytoplasm)
   Genes: KLMA_30016

977. ATP:glycerol 3-phosphotransferase
   ATP + glycerol -> H+ + ADP + glycerol 3-phosphate  (cytoplasm)
   Genes: KLMA_80412

978. sn-glycerol-3-phosphate phosphohydrolase
   H2O + glycerol 3-phosphate -> phosphate + glycerol  (cytoplasm)
   Genes: KLMA_70183

979. glycerol:NAD+ 2-oxidoreductase
   NAD + glycerol -> H+ + NADH + glycerone  (cytoplasm)
   Genes: KLMA_20619

980. ATP:glycerone phosphotransferase
   ATP + glycerone -> H+ + ADP + dihydroxyacetone phosphate  (cytoplasm)
   Genes: KLMA_50161

981. L-Fuculose-1-phosphate lactaldehyde-lyase
   dihydroxyacetone phosphate + (S)-lactaldehyde -> L-fuculose 1-phosphate  (cytoplasm)
   Genes: KLMA_30086

982. L-Fuculose-1-phosphate lactaldehyde-lyase
   L-fuculose 1-phosphate -> dihydroxyacetone phosphate + (S)-lactaldehyde  (cytoplasm)
   Genes: KLMA_30086

983. D-fructose-1,6-bisphosphate D-glyceraldehyde-3-phosphate-lyase (glycerone-phosphate-forming)
   4 H+ + D-glyceraldehyde 3-phosphate + dihydroxyacetone phosphate -> D-fructose 1,6-bisphosphate  (cytoplasm)
   Genes: KLMA_40388

984. D-Fructose-1,6-bisphosphate 1-phosphohydrolase
   H2O + D-fructose 1,6-bisphosphate -> 4 H+ + phosphate + D-fructose 6-phosphate  (cytoplasm)
   Genes: KLMA_60452

985. L-glutamine:D-fructose-6-phosphate isomerase (deaminating);
   H+ + D-fructose 6-phosphate + L-glutamine -> alpha-D-glucosamine 6-phosphate + L-glutamate  (cytoplasm)
   Genes: KLMA_20155

986. ATP:L-glutamate 5-phosphotransferase
   ATP + L-glutamate -> ADP + L-gamma-glutamyl phosphate  (cytoplasm)
   Genes: KLMA_30435

987. L-glutamate-5-semialdehyde:NADP+ 5-oxidoreductase (phosphorylating)
   H+ + NADPH + L-gamma-glutamyl phosphate -> NADP(+) + phosphate + L-glutamic 5-semialdehyde  (cytoplasm)
   Genes: KLMA_50117

988. L-glutamic 5-semialdehyde[c]<=>(S)-1-pyrroline-5-carboxylate[c]+H2O[c]
   L-glutamic 5-semialdehyde <-> H+ + H2O + (S)-1-pyrroline-5-carboxylate  (cytoplasm)

989. L-Proline:NADP+ 5-oxidoreductase
   2 H+ + NADPH + (S)-1-pyrroline-5-carboxylate -> NADP(+) + L-proline  (cytoplasm)
   Genes: KLMA_60434

990. L-proline:(acceptor) oxidoreductase
   L-proline + quinone -> 3 H+ + (S)-1-pyrroline-5-carboxylate + hydroquinone  (cytoplasm)
   Genes: KLMA_50513

991. L-Proline:NADP+ 5-oxidoreductase
   NADP(+) + L-proline -> 2 H+ + NADPH + (S)-1-pyrroline-5-carboxylate  (cytoplasm)
   Genes: KLMA_60434

992. L-proline:tRNA(Pro) ligase (AMP-forming)
   ATP + L-proline + tRNA(Pro), cytoplasmic -> H+ + AMP + diphosphate + Pro-tRNA(Pro)  (cytoplasm)
   Genes: KLMA_80336

993. r_KLMA_10005_peptide_translation
   1111 ATP + 2222 H2O + 1111 GTP + 50 Val-tRNA(Val) + 41 Ile-tRNA(Ile) + 60 Leu-tRNA(Leu) + 11 Trp-tRNA(Trp) + 20 Met-tRNA(Met) + 10 Cys-tRNA(Cys) + 10 His-tRNA(His) + 19 Tyr-tRNA(Tyr) + 47 Ala-tRNA(Ala) + 18 Asn-tRNA(Asn) + 9 Gln-tRNA(Gln) + 33 Gly-tRNA(Gly) + 21 Lys-tRNA(Lys) + 32 Phe-tRNA(Phe) + 17 Pro-tRNA(Pro) + 72 Ser-tRNA(Ser) + 32 Thr-tRNA(Thr) + 14 Asp-tRNA(Asp) + 19 s_0428 + 20 s_0748 -> 2222 H+ + 1111 ADP + 2222 phosphate + 1111 GDP + 50 tRNA(Val), cytoplasmic + 41 tRNA(Ile), cytoplasmic + 60 tRNA(Leu), cytoplasmic + 11 tRNA(Trp), cytoplasmic + 20 tRNA(Met), cytoplasmic + 10 tRNA(Cys), cytoplasmic + 10 tRNA(His), cytoplasmic + 19 tRNA(Tyr), cytoplasmic + 47 tRNA(Ala), cytoplasmic + 18 tRNA(Asn), cytoplasmic + 9 tRNA(Gln), cytoplasmic + 33 tRNA(Gly), cytoplasmic + 21 tRNA(Lys), cytoplasmic + 32 tRNA(Phe), cytoplasmic + 17 tRNA(Pro), cytoplasmic + 72 tRNA(Ser), cytoplasmic + 32 tRNA(Thr), cytoplasmic + 14 tRNA(Asp), cytoplasmic + KLMA 10005 peptide + 19 s_1583 + 20 s_1591  (cytoplasm)

994. KLMA_10005 signal peptide recognition
   KLMA 10005 peptide -> KLMA 10005 translocate 1  (cytoplasm)

995. KLMA_10005 signal peptide recognition
   KLMA 10005 translocate 1 -> KLMA 10005 translocate 2  (cytoplasm)

996. Biding of KLMA_10005-SRPC-SRC to the translocator SEC61C SRCPC and SRC dissociation
   2 H2O + 2 GTP + KLMA 10005 translocate 2 -> H+ + 2 phosphate + 2 GDP + KLMA 10005 translocate 3  (cytoplasm)

997. Biding of KLMA_10005-SRPC-SRC to the translocator SEC61C alternative SRCPC and SRC dissociation
   2 H2O + 2 GTP + KLMA 10005 translocate 2 -> H+ + 2 phosphate + 2 GDP + KLMA 10005 translocate 3  (cytoplasm)

998. L-Alanine:tRNA(Ala) ligase (AMP-forming)
   ATP + L-alanine + tRNA(Ala), cytoplasmic -> H+ + AMP + diphosphate + Ala-tRNA(Ala)  (cytoplasm)
   Genes: KLMA_50104

999. r_KLMA_10006_peptide_translation
   459 ATP + 918 H2O + 459 GTP + 15 Val-tRNA(Val) + 17 Ile-tRNA(Ile) + 26 Leu-tRNA(Leu) + 2 Trp-tRNA(Trp) + 6 Met-tRNA(Met) + 4 Cys-tRNA(Cys) + 6 His-tRNA(His) + 4 Tyr-tRNA(Tyr) + 9 Ala-tRNA(Ala) + 8 Asn-tRNA(Asn) + 5 Gln-tRNA(Gln) + 18 Gly-tRNA(Gly) + 16 Lys-tRNA(Lys) + 11 Phe-tRNA(Phe) + 11 Pro-tRNA(Pro) + 12 Ser-tRNA(Ser) + 22 Thr-tRNA(Thr) + 16 Asp-tRNA(Asp) + 7 s_0428 + 14 s_0748 -> 918 H+ + 459 ADP + 918 phosphate + 459 GDP + 15 tRNA(Val), cytoplasmic + 17 tRNA(Ile), cytoplasmic + 26 tRNA(Leu), cytoplasmic + 2 tRNA(Trp), cytoplasmic + 6 tRNA(Met), cytoplasmic + 4 tRNA(Cys), cytoplasmic + 6 tRNA(His), cytoplasmic + 4 tRNA(Tyr), cytoplasmic + 9 tRNA(Ala), cytoplasmic + 8 tRNA(Asn), cytoplasmic + 5 tRNA(Gln), cytoplasmic + 18 tRNA(Gly), cytoplasmic + 16 tRNA(Lys), cytoplasmic + 11 tRNA(Phe), cytoplasmic + 11 tRNA(Pro), cytoplasmic + 12 tRNA(Ser), cytoplasmic + 22 tRNA(Thr), cytoplasmic + 16 tRNA(Asp), cytoplasmic + KLMA 10006 peptide + 7 s_1583 + 14 s_1591  (cytoplasm)

1000. KLMA_10006 folding into c
   KLMA 10006 peptide -> KLMA 10006 folding  (cytoplasm)

1001. r_0980_1_fwd_complex_formation
   KLMA 10006 folding -> r 0980 1 fwd complex  (cytoplasm)

1002. r_0980_1_rvs_complex_formation
   KLMA 10006 folding -> r 0980 1 rvs complex  (cytoplasm)

1003. KLMA_10006 Misfolding
   KLMA 10006 folding -> KLMA 10006 misfolding  (cytoplasm)

1004. KLMA_10006 Misfolding
   KLMA 10006 misfolding -> KLMA 10006 subunit  (cytoplasm)

1005. r_KLMA_10006_subunit_degradation
   296 ATP + 296 H2O + KLMA 10006 subunit -> 296 H+ + 296 ADP + 296 phosphate + 18 L-glycine + 12 L-serine + 14 L-glutamate + 5 L-glutamine + 16 L-aspartate + 9 L-alanine + 8 L-asparagine + 7 L-arginine + 22 L-threonine + 4 L-cysteine + 2 L-tryptophan + 6 L-methionine + 26 L-leucine + 15 L-valine + 17 L-isoleucine + 16 L-lysine + 11 L-proline + 6 L-histidine + 11 L-phenylalanine + 4 L-tyrosine  (cytoplasm)

1006. L-cysteine:[ThiI] sulfurtransferase
   L-alanine + [enzyme]-S-sulfanylcysteine -> L-cysteine + [enzyme]-cysteine  (cytoplasm)
   Genes: KLMA_60222

1007. O-Succinyl-L-homoserine succinate-lyase (adding cysteine)
   L-cysteine + O-succinyl-L-homoserine -> H+ + succinate + L-cystathionine  (cytoplasm)
   Genes: KLMA_40510

1008. L-cystathionine cysteine-lyase (deaminating; 2-oxobutanoate-forming)
   H2O + L-cystathionine -> ammonium + 2-oxobutanoate + L-cysteine  (cytoplasm)
   Genes: KLMA_80406

1009. L-glutamate:L-cysteine gamma-ligase (ADP-forming)
   ATP + L-glutamate + L-cysteine -> H+ + ADP + phosphate + L-gamma-glutamyl-L-cysteine  (cytoplasm)
   Genes: KLMA_30154

1010. gamma-L-glutamyl-L-cysteine:glycine ligase (ADP-forming)
   ATP + L-glycine + L-gamma-glutamyl-L-cysteine -> H+ + ADP + phosphate + glutathione  (cytoplasm)
   Genes: KLMA_20370

1011. Glutathione: 15-HPETE oxidoreductase
   2 glutathione + 15(S)-HPETE -> H2O + (15S)-15-hydroxy-5,8,11-cis-13-trans-eicosatetraenoate + glutathione disulfide  (cytoplasm)
   Genes: KLMA_10673

1012. glutathione:hydrogen-peroxide oxidoreductase
   2 H2O + glutathione disulfide -> hydrogen peroxide + 2 glutathione  (cytoplasm)
   Genes: KLMA_10673

1013. Glutathione: 15-HPETE oxidoreductase
   2 glutathione + 15(S)-HPETE -> H2O + (15S)-15-hydroxy-5,8,11-cis-13-trans-eicosatetraenoate + glutathione disulfide  (cytoplasm)
   Genes: KLMA_20407

1014. glutathione:hydrogen-peroxide oxidoreductase
   2 H2O + glutathione disulfide -> hydrogen peroxide + 2 glutathione  (cytoplasm)
   Genes: KLMA_20407

1015. Glutathione: 5-HPETE oxidoreductase
   2 glutathione + 5(S)-HPETE -> H2O + glutathione disulfide + 5(S)-HETE  (cytoplasm)
   Genes: KLMA_10673

1016. Glutathione: 5-HPETE oxidoreductase
   2 glutathione + 5(S)-HPETE -> H2O + glutathione disulfide + 5(S)-HETE  (cytoplasm)
   Genes: KLMA_20407

1017. glutathione:hydrogen-peroxide oxidoreductase
   hydrogen peroxide + 2 glutathione -> 2 H2O + glutathione disulfide  (cytoplasm)
   Genes: KLMA_10673

1018. glutathione:hydrogen-peroxide oxidoreductase
   hydrogen peroxide + 2 glutathione -> 2 H2O + glutathione disulfide  (cytoplasm)
   Genes: KLMA_20407

1019. glutathione gamma-glutamylaminopeptidase
   H2O + glutathione -> L-glutamate + L-cysteinylglycine  (cytoplasm)
   Genes: KLMA_10231

1020. L-cysteinylglycine dipeptidase
   H2O + L-cysteinylglycine -> L-glycine + L-cysteine  (cytoplasm)
   Genes: KLMA_30403

1021. L-cysteine:[ThiI] sulfurtransferase
   L-cysteine + [enzyme]-cysteine -> L-alanine + [enzyme]-S-sulfanylcysteine  (cytoplasm)
   Genes: KLMA_60222

1022. L-cysteine:[ThiI] sulfurtransferase
   L-alanine + [enzyme]-S-sulfanylcysteine -> L-cysteine + [enzyme]-cysteine  (cytoplasm)
   Genes: KLMA_20484

1023. L-cysteine:[ThiI] sulfurtransferase
   L-cysteine + [enzyme]-cysteine -> L-alanine + [enzyme]-S-sulfanylcysteine  (cytoplasm)
   Genes: KLMA_20484

1024. protein pseudoreaction
   0.46797 L-glycine + 0.7817 L-serine + 0.6066 L-glutamate + 0.37367 L-glutamine + 0.52347 L-aspartate + 0.51056 L-alanine + 0.48914 L-asparagine + 0.38652 L-arginine + 0.50265 L-threonine + 0.10753 L-cysteine + 0.09573 L-tryptophan + 0.18868 L-methionine + 0.84561 L-leucine + 0.53476 L-valine + 0.54866 L-isoleucine + 0.63641 L-lysine + 0.38997 L-proline + 0.19398 L-histidine + 0.38108 L-phenylalanine + 0.29886 L-tyrosine -> protein  (cytoplasm)

1025. translate_dummyER
   46.797 L-glycine + 78.17 L-serine + 60.66 L-glutamate + 37.367 L-glutamine + 52.347 L-aspartate + 51.056 L-alanine + 48.914 L-asparagine + 38.652 L-arginine + 50.265 L-threonine + 10.753 L-cysteine + 9.573 L-tryptophan + 18.868 L-methionine + 84.561 L-leucine + 53.476 L-valine + 54.866 L-isoleucine + 63.641 L-lysine + 38.997 L-proline + 19.398 L-histidine + 38.108 L-phenylalanine + 29.886 L-tyrosine -> dummyER_peptide  (cytoplasm)

1026. dummyER signal peptide recognition
   dummyER_peptide -> dummyER translocate 1  (cytoplasm)

1027. dummyER signal peptide recognition
   dummyER translocate 1 -> dummyER translocate 2  (cytoplasm)

1028. Biding of dummyER-SRPC-SRC to the translocator SEC61C SRCPC and SRC dissociation
   2 H2O + 2 GTP + dummyER translocate 2 -> H+ + 2 phosphate + 2 GDP + dummyER translocate 3  (cytoplasm)

1029. Biding of dummyER-SRPC-SRC to the translocator SEC61C alternative SRCPC and SRC dissociation
   2 H2O + 2 GTP + dummyER translocate 2 -> H+ + 2 phosphate + 2 GDP + dummyER translocate 3  (cytoplasm)

1030. translate_dummy
   46.797 L-glycine + 78.17 L-serine + 60.66 L-glutamate + 37.367 L-glutamine + 52.347 L-aspartate + 51.056 L-alanine + 48.914 L-asparagine + 38.652 L-arginine + 50.265 L-threonine + 10.753 L-cysteine + 9.573 L-tryptophan + 18.868 L-methionine + 84.561 L-leucine + 53.476 L-valine + 54.866 L-isoleucine + 63.641 L-lysine + 38.997 L-proline + 19.398 L-histidine + 38.108 L-phenylalanine + 29.886 L-tyrosine -> dummy  (cytoplasm)

1031. (R)-4'-Phosphopantothenate:L-cysteine ligase
   ATP + L-cysteine + (R)-4-phosphopantothenic acid -> 4 H+ + AMP + diphosphate + N-[(R)-4-phosphonopantothenoyl]-L-cysteine  (cytoplasm)
   Genes: KLMA_80113

1032. N-[(R)-4'-Phosphopantothenoyl]-L-cysteine carboxy-lyase
   H+ + N-[(R)-4-phosphonopantothenoyl]-L-cysteine -> CO2 + pantetheine 4-phosphate  (cytoplasm)
   Genes: KLMA_60162

1033. ATP:pantetheine-4'-phosphate adenylyltransferase
   H+ + ATP + pantetheine 4-phosphate -> diphosphate + 3-dephospho-CoA  (cytoplasm)
   Genes: KLMA_80200

1034. ATP:dephospho-CoA 3'-phosphotransferase
   ATP + 3-dephospho-CoA -> H+ + ADP + CoA  (cytoplasm)
   Genes: KLMA_50578

1035. Dephospho-CoA nucleotidohydrolase
   H2O + 3-dephospho-CoA -> 2 H+ + AMP + pantetheine 4-phosphate  (cytoplasm)
   Genes: KLMA_10559

1036. N-[(R)-4'-Phosphopantothenoyl]-L-cysteine carboxy-lyase
   H+ + N-[(R)-4-phosphonopantothenoyl]-L-cysteine -> CO2 + pantetheine 4-phosphate  (cytoplasm)
   Genes: KLMA_30254

1037. (R)-4'-Phosphopantothenate:L-cysteine ligase
   CTP + L-cysteine + (R)-4-phosphopantothenic acid -> 4 H+ + diphosphate + CMP + N-[(R)-4-phosphonopantothenoyl]-L-cysteine  (cytoplasm)
   Genes: KLMA_80113

1038. L-Cysteine:tRNA(Cys) ligase (AMP-forming)
   ATP + L-cysteine + tRNA(Cys), cytoplasmic -> AMP + diphosphate + Cys-tRNA(Cys)  (cytoplasm)
   Genes: KLMA_10137

1039. r_KLMA_10007_peptide_translation
   981 ATP + 1962 H2O + 981 GTP + 28 Val-tRNA(Val) + 40 Ile-tRNA(Ile) + 49 Leu-tRNA(Leu) + 5 Trp-tRNA(Trp) + 23 Met-tRNA(Met) + 11 Cys-tRNA(Cys) + 14 His-tRNA(His) + 18 Tyr-tRNA(Tyr) + 37 Ala-tRNA(Ala) + 23 Asn-tRNA(Asn) + 16 Gln-tRNA(Gln) + 33 Gly-tRNA(Gly) + 33 Lys-tRNA(Lys) + 24 Phe-tRNA(Phe) + 21 Pro-tRNA(Pro) + 28 Ser-tRNA(Ser) + 22 Thr-tRNA(Thr) + 27 Asp-tRNA(Asp) + 13 s_0428 + 25 s_0748 -> 1962 H+ + 981 ADP + 1962 phosphate + 981 GDP + 28 tRNA(Val), cytoplasmic + 40 tRNA(Ile), cytoplasmic + 49 tRNA(Leu), cytoplasmic + 5 tRNA(Trp), cytoplasmic + 23 tRNA(Met), cytoplasmic + 11 tRNA(Cys), cytoplasmic + 14 tRNA(His), cytoplasmic + 18 tRNA(Tyr), cytoplasmic + 37 tRNA(Ala), cytoplasmic + 23 tRNA(Asn), cytoplasmic + 16 tRNA(Gln), cytoplasmic + 33 tRNA(Gly), cytoplasmic + 33 tRNA(Lys), cytoplasmic + 24 tRNA(Phe), cytoplasmic + 21 tRNA(Pro), cytoplasmic + 28 tRNA(Ser), cytoplasmic + 22 tRNA(Thr), cytoplasmic + 27 tRNA(Asp), cytoplasmic + KLMA 10007 peptide + 13 s_1583 + 25 s_1591  (cytoplasm)

1040. KLMA_10007 folding into c
   KLMA 10007 peptide -> KLMA 10007 folding  (cytoplasm)

1041. r_0982_1_complex_formation
   KLMA 10007 folding -> r 0982 1 complex  (cytoplasm)

1042. KLMA_10007 Misfolding
   KLMA 10007 folding -> KLMA 10007 misfolding  (cytoplasm)

1043. KLMA_10007 Misfolding
   KLMA 10007 misfolding -> KLMA 10007 subunit  (cytoplasm)

1044. r_KLMA_10007_subunit_degradation
   635 ATP + 635 H2O + KLMA 10007 subunit -> 635 H+ + 635 ADP + 635 phosphate + 33 L-glycine + 28 L-serine + 25 L-glutamate + 16 L-glutamine + 27 L-aspartate + 37 L-alanine + 23 L-asparagine + 13 L-arginine + 22 L-threonine + 11 L-cysteine + 5 L-tryptophan + 23 L-methionine + 49 L-leucine + 28 L-valine + 40 L-isoleucine + 33 L-lysine + 21 L-proline + 14 L-histidine + 24 L-phenylalanine + 18 L-tyrosine  (cytoplasm)

1045. L-Arginine amidinohydrolase
   H2O + L-arginine -> H+ + urea + L-ornithine  (cytoplasm)
   Genes: KLMA_50024

1046. Urea:carbon-dioxide ligase (ADP-forming)
   ATP + bicarbonate + urea -> H+ + ADP + phosphate + urea-1-carboxylic acid  (cytoplasm)
   Genes: KLMA_40362

1047. urea-1-carboxylate amidohydrolase
   3 H+ + H2O + urea-1-carboxylic acid -> 2 CO2 + 2 ammonium  (cytoplasm)
   Genes: KLMA_40362

1048. L-Ornithine:2-oxo-acid aminotransferase
   H+ + 2-oxoglutarate + L-ornithine -> L-glutamate + L-glutamic 5-semialdehyde  (cytoplasm)
   Genes: KLMA_50178

1049. 5-Amino-2-oxopentanoate:2-oxoglutarate aminotransferase
   L-glutamate + 3-(imidazol-4-yl)-2-oxopropyl dihydrogen phosphate -> 2-oxoglutarate + L-histidinol phosphate  (cytoplasm)
   Genes: KLMA_80165

1050. N6,N6,N6-Trimethyl-L-lysine,2-oxoglutarate:oxygen oxidoreductase (3-hydroxylating)
   H+ + 2-oxoglutarate + oxygen + N6,N6,N6-trimethyl-L-lysine -> CO2 + succinate + 3-hydroxy-N6,N6,N6-trimethyl-L-lysine  (cytoplasm)
   Genes: KLMA_10537

1051. L-erythro-4-hydroxyglutamate:2-oxoglutarate aminotransferase
   2-oxoglutarate + erythro-4-hydroxy-L-glutamic acid -> H+ + L-glutamate + D-4-hydroxy-2-oxoglutarate  (cytoplasm)
   Genes: KLMA_20153

1052. 5-[(5-phospho-1-deoxy-D-ribulos-1-ylamino)methylideneamino]-1-(5-phospho-D-ribosyl)imidazole-4-carboxamide[c]+L-glutamine[c]<=>AICAR[c]+D-erythro-1-(imidazol-4-yl)glycerol 3-phosphate[c]+L-glutamate[c]
   H+ + L-glutamate + AICAR + D-erythro-1-(imidazol-4-yl)glycerol 3-phosphate -> L-glutamine + 5-[(5-phospho-1-deoxy-D-ribulos-1-ylamino)methylideneamino]-1-(5-phospho-D-ribosyl)imidazole-4-carboxamide  (cytoplasm)
   Genes: KLMA_20413

1053. N-(5'-Phospho-D-ribosylformimino)-5-amino-1- (5''-phospho-D-ribosyl)-4-imidazolecarboxamide ketol-isomerase
   5-[(5-phospho-1-deoxy-D-ribulos-1-ylamino)methylideneamino]-1-(5-phospho-D-ribosyl)imidazole-4-carboxamide -> 1-(5-phospho-D-ribosyl)-5-[(5-phospho-D-ribosylamino)methylideneamino]imidazole-4-carboxamide  (cytoplasm)
   Genes: KLMA_50477

1054. UTP:L-glutamine amido-ligase (ADP-forming)
   ATP + H2O + UTP + L-glutamine -> 2 H+ + ADP + phosphate + CTP + L-glutamate  (cytoplasm)
   Genes: KLMA_70086

1055. CTP:phosphatidate cytidyltransferase
   H+ + phosphatidate + CTP -> diphosphate + CDP-diacylglycerol  (cytoplasm)
   Genes: KLMA_60275

1056. CDP-diacylglycerol:myo-inositol 3-phosphatidyltransferase
   myo-inositol + CDP-diacylglycerol -> H+ + 1-phosphatidyl-1D-myo-inositol + CMP  (cytoplasm)
   Genes: KLMA_50434

1057. ATP:1-Phosphatidyl-1D-myo-inositol 4-phosphotransferase
   ATP + 1-phosphatidyl-1D-myo-inositol -> H+ + ADP + 1-phosphatidyl-1D-myo-inositol 4-phosphate  (cytoplasm)
   Genes: KLMA_30155

1058. ATP:1-phosphatidyl-1D-myo-inositol-4-phosphate 5-phosphotransferase
   ATP + 1-phosphatidyl-1D-myo-inositol 4-phosphate -> H+ + ADP + 1-phosphatidyl-D-myo-inositol 4,5-bisphosphate  (cytoplasm)
   Genes: KLMA_50129

1059. Phosphatidyl-myo-inositol-4,5-bisphosphate 4-phosphohydrolase
   H2O + 1-phosphatidyl-D-myo-inositol 4,5-bisphosphate -> phosphate + 1-phosphatidyl-1D-myo-inositol 4-phosphate  (cytoplasm)
   Genes: KLMA_50389

1060. 1-Phosphatidyl-1D-myo-inositol 3,4-bisphosphate 3-phosphohydrolase
   phosphate + 1-phosphatidyl-1D-myo-inositol 4-phosphate -> H2O + 1-phosphatidyl-1D-myo-inositol 3,4-bisphosphate  (cytoplasm)
   Genes: KLMA_30028

1061. 1-Phosphatidyl-1D-myo-inositol 3,4-bisphosphate 3-phosphohydrolase
   H2O + 1-phosphatidyl-1D-myo-inositol 3,4-bisphosphate -> phosphate + 1-phosphatidyl-1D-myo-inositol 4-phosphate  (cytoplasm)
   Genes: KLMA_30028

1062. 1-Phosphatidyl-1D-myo-inositol 3,4-bisphosphate 3-phosphohydrolase
   phosphate + 1-phosphatidyl-1D-myo-inositol 4-phosphate -> H2O + 1-phosphatidyl-1D-myo-inositol 3,4-bisphosphate  (cytoplasm)
   Genes: KLMA_70102

1063. 1-Phosphatidyl-1D-myo-inositol 3,4-bisphosphate 3-phosphohydrolase
   H2O + 1-phosphatidyl-1D-myo-inositol 3,4-bisphosphate -> phosphate + 1-phosphatidyl-1D-myo-inositol 4-phosphate  (cytoplasm)
   Genes: KLMA_70102

1064. Phosphatidyl-myo-inositol-4,5-bisphosphate 4-phosphohydrolase
   H2O + 1-phosphatidyl-D-myo-inositol 4,5-bisphosphate -> phosphate + 1-phosphatidyl-1D-myo-inositol 4-phosphate  (cytoplasm)
   Genes: KLMA_60227

1065. Phosphatidyl-myo-inositol-4,5-bisphosphate 4-phosphohydrolase
   H2O + 1-phosphatidyl-D-myo-inositol 4,5-bisphosphate -> phosphate + 1-phosphatidyl-1D-myo-inositol 4-phosphate  (cytoplasm)
   Genes: KLMA_60281

1066. Phosphatidylinositol-3,4,5-trisphosphate 3-phosphohydrolase
   phosphate + 1-phosphatidyl-D-myo-inositol 4,5-bisphosphate -> H2O + phosphatidylinositol-3,4,5-trisphosphate  (cytoplasm)
   Genes: KLMA_60260

1067. Phosphatidylinositol-3,4,5-trisphosphate 3-phosphohydrolase
   H2O + phosphatidylinositol-3,4,5-trisphosphate -> phosphate + 1-phosphatidyl-D-myo-inositol 4,5-bisphosphate  (cytoplasm)
   Genes: KLMA_60260

1068. ATP:1-Phosphatidyl-1D-myo-inositol 4-phosphotransferase
   ATP + 1-phosphatidyl-1D-myo-inositol -> H+ + ADP + 1-phosphatidyl-1D-myo-inositol 4-phosphate  (cytoplasm)
   Genes: KLMA_10108

1069. ATP:1-Phosphatidyl-1D-myo-inositol 4-phosphotransferase
   ATP + 1-phosphatidyl-1D-myo-inositol -> H+ + ADP + 1-phosphatidyl-1D-myo-inositol 4-phosphate  (cytoplasm)
   Genes: KLMA_30314

1070. ATP:1-phosphatidyl-1D-myo-inositol 3-phosphotransferase
   ATP + 1-phosphatidyl-1D-myo-inositol -> H+ + ADP + 1-phosphatidyl-1D-myo-inositol 3-phosphate  (cytoplasm)
   Genes: KLMA_50575

1071. 1-Phosphatidyl-1D-myo-inositol 3-phosphate 3-phosphohydrolase
   H2O + 1-phosphatidyl-1D-myo-inositol 3-phosphate -> phosphate + 1-phosphatidyl-1D-myo-inositol  (cytoplasm)
   Genes: KLMA_30028

1072. acyl-CoA:1-acyl-sn-glycero-3-phosphoinositol O-acyltransferase
   CoA + 1-phosphatidyl-1D-myo-inositol -> acyl-CoA + 1-acylglycerophosphoinositol  (cytoplasm)
   Genes: KLMA_40179

1073. acyl-CoA:sn-glycerol-3-phosphate 1-O-acyltransferase
   acyl-CoA + glycerol 3-phosphate -> CoA + 1-acyl-sn-glycerol 3-phosphate  (cytoplasm)
   Genes: KLMA_30327

1074. acyl-CoA:1-acyl-sn-glycerol-3-phosphate 2-O-acyltransferase
   acyl-CoA + 1-acyl-sn-glycerol 3-phosphate -> CoA + phosphatidate  (cytoplasm)
   Genes: KLMA_60451

1075. 1,2-diacyl-sn-glycerol[c]+CTP[c]<=>CDP[c]+phosphatidate[c]
   H+ + phosphatidate + CDP -> 1,2-diacyl-sn-glycerol + CTP  (cytoplasm)
   Genes: KLMA_20319

1076. CTP:choline-phosphate cytidylyltransferase
   2 H+ + choline phosphate + CTP -> diphosphate + CDP-choline  (cytoplasm)
   Genes: KLMA_60090

1077. CDP-choline:1,2-diacyl-sn-glycerol cholinephosphotransferase
   1,2-diacyl-sn-glycerol + CDP-choline -> H+ + CMP + phosphatidylcholine  (cytoplasm)
   Genes: KLMA_60263

1078. Phosphatidylcholine phosphatidohydrolase
   H2O + phosphatidylcholine -> 2 H+ + phosphatidate + choline  (cytoplasm)
   Genes: KLMA_40231

1079. ATP:choline phosphotransferase
   ATP + choline -> H+ + ADP + choline phosphate  (cytoplasm)
   Genes: KLMA_50492

1080. choline[c]+NAD[c]<=>betaine aldehyde[c]+H+[c]+NADH[c]
   NAD + choline -> H+ + NADH + betaine aldehyde  (cytoplasm)
   Genes: KLMA_40102

1081. choline[c]+NAD[c]<=>betaine aldehyde[c]+H+[c]+NADH[c]
   H+ + NADH + betaine aldehyde -> NAD + choline  (cytoplasm)
   Genes: KLMA_40102

1082. choline[c]+NAD[c]<=>betaine aldehyde[c]+H+[c]+NADH[c]
   NAD + choline -> H+ + NADH + betaine aldehyde  (cytoplasm)
   Genes: KLMA_40220